One subsystem of HMBS (BioSystemsUM/BioISO), a genome-scale metabolic model of Escherichia coli str. K-12 substr. MG1655: 4 reactions and 4 genes.

- 2 Glyoxylate + H+ => 2-Hydroxy-3-oxopropanoate + CO2 in the cytoplasm. glyoxalate carboligase (EC 4.1.1.47), encoded by gcl [b0507].
- ATP + (R)-Glycerate => 3-Phospho-D-glycerate + ADP + H+ in the cytoplasm. glycerate kinase (EC 2.7.1.31), encoded by glxK [b0514].
- Glyoxylate + H+ + NADH => Glycolate + NAD+ in the cytoplasm. Glycolate dehydrogenase (NAD) (EC 1.1.1.26, 1.1.1.29, 1.1.1.79), encoded by ghrB [b3553] or ghrA [b1033].
- Glyoxylate + H+ + NADPH => Glycolate + NADP+ in the cytoplasm. Glycolate dehydrogenase (NADP) (EC 1.1.1.26), encoded by ghrA [b1033] or ghrB [b3553].

Subsystem: Glyoxylate Metabolism